agita_genomic (mishakula-group/Dechloromonas_agitata_GSM): 3-hydroxypropanoate cycle
Organism: an organism or community that the file does not name
15 reactions and 17 genes.

1. (R)-Methylmalonyl-CoA CoA-carbonylmutase, EC 5.4.99.2
   L-methylmalonyl-CoA-c0 ⇌ Succinyl-CoA-c0  (cytosol)
   Genes: NZ_KI912532_1_1102916_1105012

2. succinyl-CoA:malate CoA-transferase, EC 2.8.3.22, 2.8.3.20
   L-Malate-c0 + Succinyl-CoA-c0 ⇌ Succinate-c0 + Malyl-CoA  (cytosol)
   Genes: NZ_KI912532_1_3487556_3486393

3. Succinyl-CoA:citramalate CoA-transferase, EC 2.8.3.22, 2.8.3.20
   H+-c0 + Succinyl-CoA-c0 + Itaconate-c0 ⇌ Succinate-c0 + Itaconyl-CoA-c0  (cytosol)
   Genes: NZ_KI912532_1_3487556_3486393

4. Succinyl-CoA:citramalate CoA-transferase, EC 2.8.3.22, 2.8.3.20
   H+-c0 + Succinyl-CoA-c0 + Citramalate-c0 ⇌ Succinate-c0 + Citramalyl-CoA  (cytosol)
   Genes: NZ_KI912532_1_3487556_3486393

5. Succinyl-CoA:citramalate CoA-transferase, EC 2.8.3.22, 2.8.3.20
   H+-c0 + Succinyl-CoA-c0 + S-Citramalate ⇌ Succinate-c0 + L-Citramalyl-CoA  (cytosol)
   Genes: NZ_KI912532_1_3487556_3486393

6. Methylmalonyl-CoA epimerase, EC 5.1.99.1
   L-methylmalonyl-CoA-c0 ⇌ D-methylmalonyl-CoA-c0  (cytosol)

7. 3-Hydroxypropionyl-CoA hydro-lyase, EC 4.2.1.17
   3-Hydroxypropanoyl-CoA-c0 ⇌ H2O-c0 + Acrylyl-CoA-c0  (cytosol)
   Genes: NZ_KI912532_1_2270378_2272243

8. carbonate hydro-lyase (carbon-dioxide-forming), EC 4.2.1.1
   H+-c0 + H2CO3-c0 ⇌ H2O-c0 + CO2-c0  (cytosol)
   Genes: NZ_KI912532_1_15529_14618 and NZ_KI912532_1_21052_19811

9. propanoyl-CoA:NADP+ 2-oxidoreductase, EC 1.3.1.84
   NADPH-c0 + Acrylyl-CoA-c0 → NADP-c0 + Propionyl-CoA-c0  (cytosol)
   Genes: NZ_KI912532_1_1034650_1033676 or NZ_KI912532_1_3365485_3364511 or NZ_KI912532_1_489701_488727

10. 3-oxopropanoate:NADP+ oxidoreductase (CoA-malonylating), EC 1.2.1.18
   NADP-c0 + CoA-c0 + 3-Oxopropanoate-c0 ⇌ H+-c0 + NADPH-c0 + Malonyl-CoA-c0  (cytosol)
   Genes: NZ_KI912532_1_1338042_1336603 or NZ_KI912532_1_1972421_1970919

11. butanoyl-CoA:carbon-dioxide ligase (ADP-forming), EC 6.4.1.3
   4 H+-c0 + ATP-c0 + H2CO3-c0 + Butyryl-CoA-c0 → Phosphate-c0 + ADP-c0 + Ethylmalonyl-CoA  (cytosol)
   Genes: (NZ_KI912532_1_1106029_1107603 or NZ_KI912532_1_789041_790645) and NZ_KI912532_1_1107628_1109628

12. Propanoyl-CoA:carbon-dioxide ligase (ADP-forming), EC 6.4.1.3
   ATP-c0 + H2CO3-c0 + Propionyl-CoA-c0 → Phosphate-c0 + H+-c0 + ADP-c0 + D-methylmalonyl-CoA-c0  (cytosol)
   Genes: (NZ_KI912532_1_1106029_1107603 or NZ_KI912532_1_789041_790645) and NZ_KI912532_1_1107628_1109628

13. Acetyl-CoA carbon-dioxide ligase, EC 2.1.3.15
   Acetyl-CoA-c0 + carboxybiotin → Malonyl-CoA-c0 + BIOT-c0  (cytosol)
   Genes: NZ_KI912532_1_1892578_1893543 and NZ_KI912532_1_95131_94307

14. biotin-carboxyl-carrier-protein:carbon-dioxide ligase (ADP-forming), EC 6.3.4.14
   ATP-c0 + H2CO3-c0 + Holo-[carboxylase]-c0 → Phosphate-c0 + H+-c0 + ADP-c0 + Carboxybiotin-carboxyl-carrier protein-c0  (cytosol)
   Genes: NZ_KI912532_1_1107628_1109628 or NZ_KI912532_1_1177021_1178355 or NZ_KI912532_1_791449_793437

15. Acetyl-CoA:carbon-dioxide ligase (ADP-forming), EC 2.1.3.15
   Acetyl-CoA-c0 + Carboxybiotin-carboxyl-carrier protein-c0 → Malonyl-CoA-c0 + Holo-[carboxylase]-c0  (cytosol)
   Genes: NZ_KI912532_1_1892578_1893543 and NZ_KI912532_1_95131_94307

Genes: NZ_KI912532_1_15529_14618, NZ_KI912532_1_21052_19811, NZ_KI912532_1_3487556_3486393, NZ_KI912532_1_1338042_1336603, NZ_KI912532_1_1972421_1970919, NZ_KI912532_1_1102916_1105012, NZ_KI912532_1_1034650_1033676, NZ_KI912532_1_3365485_3364511, NZ_KI912532_1_489701_488727, NZ_KI912532_1_1106029_1107603, NZ_KI912532_1_789041_790645, NZ_KI912532_1_1107628_1109628, NZ_KI912532_1_2270378_2272243, NZ_KI912532_1_1892578_1893543, NZ_KI912532_1_95131_94307, NZ_KI912532_1_1177021_1178355, NZ_KI912532_1_791449_793437